Nucleotides in an organism or community that the file does not name
Subsystem of GCF_022693485.1 (pascalaldo/bigg_models_data), a genome-scale metabolic model of an organism or community that the file does not name. It holds 3 reactions and 2 genes.
The model file names no subsystems; reactions are grouped by the subsystem or pathway that their identifiers have in BiGG, VMH, KEGG or MetaCyc, so a group may be only a fragment of its pathway.

- DAMP + DATP <-> 2 DADP in the cytosol. Adenylate kinase (d form), encoded by CLOINNGCF_022693485_00925. MetaNetX MNXR95454.
- ADPglucose + H2O -> AMP + D-Glucose 1-phosphate + 2 H+ in the cytosol. ADPglucose diphosphatase (EC 3.6.1.13, 3.6.1.21, 3.6.1.9), no gene assigned. KEGG R00951; MetaNetX MNXR95478.
- ATP + DIDP; 2'-deoxyinosine-5'-diphosphate(3-) <-> ADP + DITP(4-) in the cytosol. Nucleoside-diphosphate kinase (ATP dIDP) (EC 2.7.4.6), encoded by CLOINNGCF_022693485_08120. Rhea 30939, 30940; KEGG R03530; MetaNetX MNXR101934.

Genes: CLOINNGCF_022693485_00925, CLOINNGCF_022693485_08120